MegaModel for ASV00030;seqs=1023078;samples=1476 from 1 members (ModelSEED/MicrobiomeNotebooks): Peptidoglycan Metabolism
Organism: an organism or community that the file does not name
4 reactions and 4 genes.
The model file names no subsystems; reactions are grouped by the subsystem or pathway that their identifiers have in BiGG, VMH, KEGG or MetaCyc, so a group may be only a fragment of its pathway.

1. glutamine synthetase (uaaAgld) (GLNSP1), EC 6.3.1.2
   Undecaprenyl-diphospho-N-acetylmuramoyl-(N-acetylglucosamine)-L-alanyl-D-glutamyl-L-lysyl-D-alanyl-D-alanine + ATP + Ammonium -> Undecaprenyl-diphospho-N-acetylmuramoyl-(N-acetylglucosamine)-L-alanyl-D-glutaminyl-L-lysyl-D-alanyl-D-alanine + ADP + H+ + phosphate  (cytosol)
   Genes: g.239965.CDS.315 or g.239965.CDS.435

2. phospho-N-acetylmuramoyl-pentapeptide-transferase (gamma-glutamate) (PAPPT2), EC 2.7.8.13
   UDP-N-acetylmuramoyl-L-alanyl-gamma-D-glutamyl-L-lysyl-D-alanyl-D-alanine + Undecaprenyl phosphate -> Undecaprenyl-diphospho-N-acetylmuramoyl-L-alanyl-gamma-D-glutamyl-L-lysyl-D-alanyl-D-alanine + UMP  (cytosol)
   Genes: g.239965.CDS.235

3. UDP-N-acetylglucosamine-N-acetylmuramyl-(pentapeptide)pyrophosphoryl-undecaprenol N-acetylglucosamine transferase (UAGPT2), EC 2.4.1.227
   Undecaprenyl-diphospho-N-acetylmuramoyl-L-alanyl-gamma-D-glutamyl-L-lysyl-D-alanyl-D-alanine + UDP-N-acetyl-alpha-D-glucosamine(2-) -> H+ + Undecaprenyl-diphospho-N-acetylmuramoyl-(N-acetylglucosamine)-L-alanyl-gamma-D-glutamyl-L-lysyl-D-alanyl-D-alanine + UDP  (cytosol)
   Genes: g.239965.CDS.795

4. glutamine synthetase (uaaGgla) (GLNSP2), EC 6.3.1.2
   Undecaprenyl-diphospho-N-acetylmuramoyl-(N-acetylglucosamine)-L-alanyl-gamma-D-glutamyl-L-lysyl-D-alanyl-D-alanine + ATP + Ammonium -> Undecaprenyl-diphospho-N-acetylmuramoyl-(N-acetylglucosamine)-L-alanyl-D-isoglutaminyl-L-lysyl-D-alanyl-D-alanine + ADP + H+ + phosphate  (cytosol)
   Genes: g.239965.CDS.435 or g.239965.CDS.315